One subsystem of FNEF8-bin_29_2 (celawson87/reverseEcology), a genome-scale metabolic model of an organism or community that the file does not name: 3 reactions and 5 genes.
The model file names no subsystems; reactions are grouped by the subsystem or pathway that their identifiers have in BiGG, VMH, KEGG or MetaCyc, so a group may be only a fragment of its pathway.

1. trans-3-Chloro-2-propene-1-ol:NAD+ oxidoreductase, EC 1.1.1.1
   NAD + trans-3-Chloro-2-propene-1-ol ⇌ NADH + H+ + 3-Chloroallyl aldehyde  (cytosol)
   Genes: FNEF8-bin_29_2_CDS_4067 or FNEF8-bin_29_2_CDS_3729 or FNEF8-bin_29_2_CDS_4117 or FNEF8-bin_29_2_CDS_4078

2. cis-3-Chloro-2-propene-1-ol:NAD+ oxidoreductase, EC 1.1.1.1
   NAD + cis-3-Chloro-2-propene-1-ol ⇌ NADH + H+ + cis-3-Chloroallyl aldehyde  (cytosol)
   Genes: FNEF8-bin_29_2_CDS_3729 or FNEF8-bin_29_2_CDS_4067 or FNEF8-bin_29_2_CDS_4117 or FNEF8-bin_29_2_CDS_4078

3. dichloromethane chloride lyase adding H2O chloride hydrolysing formaldehyde forming, EC 4.5.1.3
   H2O + Dichloromethane ⇌ Formaldehyde + 2 H+ + 2 Cl-  (cytosol)
   Genes: FNEF8-bin_29_2_CDS_3074

Subsystem: Chloroalkane and chloroalkene degradation